# Selenocompound metabolism - Mycoplasma putrefaciens Mput9231
KEGG pathway mput00450
Organism: Mycoplasma putrefaciens Mput9231 (Prokaryotes > Bacteria > Mycoplasmatota > Mycoplasma)
The steps and any description are KEGG's general ones. This genome's genes are matched to them by orthology.
Only part of this genome's gene assignments is listed here.
Class: Metabolism > Metabolism of other amino acids

## Reactions
  L-Selenocysteine => L-Alanine + Hydrogen selenide. L-Selenocysteine + Reduced acceptor <=> Hydrogen selenide + L-Alanine + Acceptor (R03599, EC 4.4.1.16). Catalysed by cysteine desulfurase / selenocysteine lyase: nifS (MPUT9231_4780).
  L-Selenomethionine => Methaneselenol. L-Selenomethionine + H2O <=> Methaneselenol + Ammonia + 2-Oxobutanoate (R04770, EC 4.4.1.11). Catalysed by methionine-gamma-lyase: megL (MPUT9231_4470).
  L-Selenomethionine => Selenomethionyl-tRNA(Met). ATP + L-Selenomethionine + tRNA(Met) <=> AMP + Diphosphate + Selenomethionyl-tRNA(Met) (R04773, EC 6.1.1.10). Catalysed by methionyl-tRNA synthetase: metG (MPUT9231_7020).
  Selenite => Hydrogen selenide. Hydrogen selenide + 3 NADP+ + 3 H2O <=> Selenite + 3 NADPH + 5 H+ (R03596, EC 1.8.1.9). Catalysed by thioredoxin reductase (NADPH): trxB (MPUT9231_6390).
  Methylselenic acid => Methaneselenol. 2 NADPH + 2 H+ + Methylselenic acid <=> 2 NADP+ + 2 H2O + Methaneselenol (R09372, EC 1.8.1.9). Catalysed by thioredoxin reductase (NADPH): trxB.
